SRR9220240.asm1 (Gibbons-Lab/2021_microbiome_course_data): Lipids
Organism: an organism or community that the file does not name
7 reactions and 11 genes.
The model file names no subsystems; reactions are grouped by the subsystem or pathway that their identifiers have in BiGG, VMH, KEGG or MetaCyc, so a group may be only a fragment of its pathway.

- Acetyl-CoA + Decanoyl CoA <=> 3-Oxododecanoyl-CoA + CoA in the cytosol. Acetyl CoA C acyltransferase  decanoyl CoA (EC 2.3.1.16), encoded by k141_215_50. Rhea 31183, 31184; KEGG R04742; MetaNetX MNXR95200.
- Acetyl-CoA + Dodecanoyl CoA n C120CoA <=> 3-Oxotetradecanoyl-CoA + CoA in the cytosol. Acetyl CoA C acyltransferase  dodecanoyl CoA, encoded by k141_215_50. MetaNetX MNXR95202.
- Decanoyl CoA + NAD+ <=> Trans-Dec-2-enoyl-CoA + H+ + NADH in the cytosol. Acyl CoA dehydrogenase  decanoyl CoA (EC 1.3.99.3), encoded by k141_1278_66. MetaNetX MNXR95312.
- Dodecanoyl CoA n C120CoA + NAD+ <=> H+ + NADH + Trans Dodec 2 enoyl CoA in the cytosol. Acyl CoA dehydrogenase  dodecanoyl CoA, encoded by k141_1278_66. MetaNetX MNXR95314.
- (S)-3-Hydroxydodecanoyl-CoA <=> H2O + Trans Dodec 2 enoyl CoA in the cytosol. 3 hydroxyacyl CoA dehydratase  3 hydroxydodecanoyl CoA (EC 4.2.1.17, 4.2.1.74), encoded by k141_1250_279. Rhea 31075, 31076; KEGG R04170; MetaNetX MNXR97890.
- NAD+ + Palmitoyl-CoA (n-C16:0CoA) <=> H+ + Trans-Hexadec-2-enoyl-CoA + NADH in the cytosol. Acyl-CoA dehydrogenase (hexadecanoyl-CoA), encoded by k141_1278_66 or k141_1331_32. Rhea 46072, 46073; MetaNetX MNXR95316.
- Acetyl-CoA + 17 H+ + 6 Malonyl CoA + 12 NADPH => 6 CO2 + 7 CoA + 5 H2O + 12 NADP+ + Tetradecanoate (n-C14:0) in the cytosol. B-ketoacyl synthetase (n-C14:0) (EC 2.3.1.41), encoded by (k141_345_126 and k141_410_65 and k141_410_66 and k141_410_67 and k141_410_69) or (k141_1278_202 and k141_410_65 and k141_410_66 and k141_410_67 and k141_410_69 and k141_505_350). MetaNetX MNXR100917.

Genes: k141_215_50, k141_1278_66, k141_1331_32, k141_1250_279, k141_345_126, k141_410_65, k141_410_66, k141_410_67, k141_410_69, k141_1278_202, k141_505_350